Cardiolipin Biosynthesis CL(22:5(4Z,7Z,10Z,13Z,16Z)/18:0/18:0/18:1(9Z)) (SMP0319258)

Organism: Mus musculus
Category: Metabolite Pathway / Metabolic

Summary
Cardiolipin (CL) is an important component of the inner mitochondrial membrane where it constitutes about 20% of the total lipid composition. It is essential for the optimal function of numerous enzymes that are involved in mitochondrial energy metabolism (Wikipedia). Cardiolipin biosynthesis occurs mainly in the mitochondria, but there also exists an alternative synthesis route for CDP-diacylglycerol that takes place in the endoplasmic reticulum. This second route may supplement this pathway. All membrane-localized enzymes are coloured dark green in the image. First, dihydroxyacetone phosphate (or glycerone phosphate) from glycolysis is used by the cytosolic enzyme glycerol-3-phosphate dehydrogenase [NAD(+)] to synthesize sn-glycerol 3-phosphate. Second, the mitochondrial outer membrane enzyme glycerol-3-phosphate acyltransferase esterifies an acyl-group to the sn-1 position of sn-glycerol 3-phosphate to form 1-acyl-sn-glycerol 3-phosphate (lysophosphatidic acid or LPA). Third, the enzyme 1-acyl-sn-glycerol-3-phosphate acyltransferase converts LPA into phosphatidic acid (PA or 1,2-diacyl-sn-glycerol 3-phosphate) by esterifying an acyl-group to the sn-2 position of the glycerol backbone. PA is then transferred to the inner mitochondrial membrane to continue cardiolipin synthesis. Fourth, magnesium-dependent phosphatidate cytidylyltransferase catalyzes the conversion of PA into CDP-diacylglycerol. Fifth, CDP-diacylglycerol--glycerol-3-phosphate 3-phosphatidyltransferase synthesizes phosphatidylglycerophosphate (PGP). Sixth, phosphatidylglycerophosphatase and protein-tyrosine phosphatase dephosphorylates PGP to form phosphatidylglycerol (PG). Last, cardiolipin synthase catalyzes the synthesis of cardiolipin by transferring a phosphatidyl group from a second CDP-diacylglycerol to PG. It requires a divalent metal cation cofactor.

Reactions among these elements
1. Dihydroxyacetone phosphate + NADH => Glycerol 3-phosphate + NAD; catalyst: Glycerol-3-phosphate dehydrogenase [NAD(+)], cytoplasmic (Gpd1)
2. Osbondoyl-CoA + Glycerol 3-phosphate => Coenzyme A + LysoPA(22:5(4Z,7Z,10Z,13Z,16Z)/0:0); catalyst: Glycerol-3-phosphate acyltransferase (Gpam)
3. LysoPA(22:5(4Z,7Z,10Z,13Z,16Z)/0:0) + Stearoyl-CoA => PA(22:5(4Z,7Z,10Z,13Z,16Z)/18:0) + Coenzyme A; catalyst: 1-Acyl-sn-glycerol-3-phosphate acyltransferase epsilon (Agpat5)
4. Cytidine triphosphate + PA(22:5(4Z,7Z,10Z,13Z,16Z)/18:0) => Pyrophosphate + CDP-DG(22:5(4Z,7Z,10Z,13Z,16Z)/18:0); catalyst: Phosphatidate cytidylyltransferase 2 (Cds2)
5. CDP-DG(22:5(4Z,7Z,10Z,13Z,16Z)/18:0) + Glycerol 3-phosphate => PGP(22:5(4Z,7Z,10Z,13Z,16Z)/18:0) + Cytidine monophosphate; catalyst: CDP-diacylglycerol--glycerol-3-phosphate 3-phosphatidyltransferase, mitochondrial (Pgs1)

Proteins
Glycerol-3-phosphate dehydrogenase [NAD(+)], cytoplasmic (Gpd1, P13707); Glycerol-3-phosphate dehydrogenase [NAD(+)], cytoplasmic (Gpd1, Q5DTS5); 1-Acyl-sn-glycerol-3-phosphate acyltransferase epsilon (Agpat5, Q9D1E8); 1-acyl-sn-glycerol-3-phosphate acyltransferase epsilon (Agpat5, Q8CGN6); Phosphatidate cytidylyltransferase 2 (Cds2, Q99L43); Phosphatidate cytidylyltransferase 2 (Cds2, Q6NSU1); CDP-diacylglycerol--glycerol-3-phosphate 3-phosphatidyltransferase, mitochondrial (Pgs1, Q8BHF7); CDP-diacylglycerol--glycerol-3-phosphate 3-phosphatidyltransferase, mitochondrial (Pgs1, Q8R4R7); Phosphatidylglycerophosphatase and protein-tyrosine phosphatase 1 (Ptpmt1, Q66GT5); Phosphatidylglycerophosphatase and protein-tyrosine phosphatase 1 (Ptpmt1, Q9D622); Glycerol-3-phosphate acyltransferase; Cardiolipin synthase

Genes in the diagram
Gpam, Crls1

Metabolites
CDP-DG(18:0/18:1(9Z)); CDP-DG(22:5(4Z,7Z,10Z,13Z,16Z)/18:0); Coenzyme A; Cytidine monophosphate; Cytidine triphosphate; Dihydroxyacetone phosphate; Glycerol 3-phosphate; Hydrogen Ion; LysoPA(22:5(4Z,7Z,10Z,13Z,16Z)/0:0); NAD; NADH; Osbondoyl-CoA; PA(22:5(4Z,7Z,10Z,13Z,16Z)/18:0); PG(16:0/16:0); PGP(22:5(4Z,7Z,10Z,13Z,16Z)/18:0); Phosphate; Pyrophosphate; Stearoyl-CoA; Water

References
PMID 3027100, PMID 3755721, PMID 3015943, PMID 1721057, PMID 16682971, PMID 16141072